One subsystem of Path2Models BMID000000140818, a genome-scale metabolic model of Bacillus cereus (strain Q1): 3 reactions and 13 genes.
The model assigns no subsystems; reactions are grouped by the KEGG pathway of their KEGG reaction, so a group may be only a fragment of its pathway. Arrows are two-way because the pipeline did not curate directions.

reaction | equation | compartment | EC | gene rule | PMID
chorismate hydroxymutase | chorismate(2-) ⇌ isochorismate(2-) | intracellular | 5.4.4.2, 5.4.99.6 | BCQ_2295 or BCQ_4674 or MetaCyc_GJ7M_2282_MONOMER or MetaCyc_GJ7M_4662_MONOMER | -
Isochorismate pyruvate-hydrolase | H2O + isochorismate(2-) ⇌ 2,3-dihydroxy-2,3-dihydrobenzoate + pyruvate | intracellular | 3.3.2.1 | BCQ_2297 or MetaCyc_GJ7M_5403_MONOMER or MetaCyc_GJ7M_352_MONOMER or MetaCyc_GJ7M_1425_MONOMER or MetaCyc_GJ7M_1639_MONOMER or MetaCyc_GJ7M_2284_MONOMER or MetaCyc_GJ7M_4031_MONOMER | -
2,3-dihydro-2,3-dihydroxybenzoate:NAD+ oxidoreductase | H(+) + NADH(2-) + 2,3-dihydroxybenzoate ⇌ 2,3-dihydroxy-2,3-dihydrobenzoate + NAD(+) | intracellular | 1.3.1.28 | BCQ_2294 or MetaCyc_GJ7M_2281_MONOMER | -

Subsystem: Biosynthesis of siderophore group nonribosomal peptides